EMBL GEMs Oligella urethralis DSM 7531: Citric Acid Cycle
Organism: Oligella urethralis DSM 7531
12 reactions and 17 genes.
The model file names no subsystems; reactions are grouped by the subsystem or pathway that their identifiers have in BiGG, VMH, KEGG or MetaCyc, so a group may be only a fragment of its pathway.

reaction | equation | compartment | EC | gene rule | PMID
Oxoglutarate dehydrogenase (dihydrolipoamide S-succinyltransferase) | CoA + S Succinyldihydrolipoamide → Succinyl-CoA + Dihydrolipoamide | cytosol | 2.3.1.61 | odhB [WP_018026737_1] | -
Succinyl-CoA synthetase (ADP-forming) | ATP + CoA + Succinate ⇌ ADP + Phosphate + Succinyl-CoA | cytosol | 6.2.1.5 | sucC [WP_018026361_1] and sucD [WP_018026362_1] | -
Fumarase | Fumarate + H2O ⇌ L-Malate | cytosol | 4.2.1.2 | DYH35_RS08660 [WP_018026790_1] or fumC [WP_026156876_1] | -
Malate dehydrogenase | L-Malate + NAD+ ⇌ H+ + NADH + Oxaloacetate | cytosol | 1.1.1.37 | DYH35_RS07785 [WP_018025788_1] | -
Citrate synthase | Acetyl-CoA + H2O + Oxaloacetate → Citrate + CoA + H+ | cytosol | 2.3.3.3 | DYH35_RS07750 [WP_018025795_1] | -
Aconitase | Citrate ⇌ Isocitrate | cytosol | 4.2.1.3 | acnA [WP_018025781_1] or acnB [WP_018025783_1] | -
Aconitase (half-reaction B, Isocitrate hydro-lyase) | Cis-Aconitate + H2O ⇌ Isocitrate | cytosol | 4.2.1.3 | acnA [WP_018025781_1] or acnB [WP_018025783_1] | -
Isocitrate dehydrogenase (NADP) | Isocitrate + NADP+ ⇌ 2-Oxoglutarate + CO2 + NADPH | cytosol | 1.1.1.42 | icd [WP_018026455_1] | -
2-Oxogluterate dehydrogenase | 2-Oxoglutarate + CoA + NAD+ → CO2 + NADH + Succinyl-CoA | cytosol | 2.3.1.61 | (lpdA [WP_018026605_1] and DYH35_RS08915 [WP_018026736_1] and odhB [WP_018026737_1]) or (DYH35_RS08915 [WP_018026736_1] and odhB [WP_018026737_1] and lpdA [WP_018026738_1]) | -
Aconitase (half-reaction A, Citrate hydro-lyase) | Citrate ⇌ Cis-Aconitate + H2O | cytosol | 4.2.1.3 | acnA [WP_018025781_1] or acnB [WP_018025783_1] | -
Citrate lyase | Citrate → Acetate + Oxaloacetate | cytosol | 4.1.3.6 | DYH35_RS10455 [WP_018027266_1] | -
Succinate dehydrogenase | FADH2 + Fumarate → FAD + Succinate | cytosol | 1.3.5.1 | sdhC [WP_018025790_1] and sdhD [WP_018025791_1] and sdhA [WP_018025792_1] and WP_018025793.1 | -